Terpenoid backbone biosynthesis in [Escherichia coli] CIM:MAG 560 (metagenomic species pangenome msp_1863)
Subsystem of Gut microbiome atlas model msp_1863, a genome-scale metabolic model of [Escherichia coli] CIM:MAG 560 (metagenomic species pangenome msp_1863). It holds 11 reactions.
The model file names no subsystems; reactions are grouped by the subsystem or pathway that their identifiers have in BiGG, VMH, KEGG or MetaCyc, so a group may be only a fragment of its pathway.

- 2 NAD + CoA + Mevalonic acid <-> 2 NADH + 2 H+ + HMG-CoA in the cytosol. (R)-Mevalonate:NAD+ oxidoreductase (CoA-acetylating) (EC 1.1.1.88), no gene assigned.
- ATP + 5-phosphomevalonate <-> ADP + 5-diphosphomevalonate in the cytosol. ATP:(R)-5-phosphomevalonate phosphotransferase (EC 2.7.4.2), no gene assigned.
- ATP + 5-diphosphomevalonate -> ADP + Phosphate + CO2 + Isopentenyldiphosphate in the cytosol. ATP:(R)-5-diphosphomevalonate carboxy-lyase (dehydrating) (EC 4.1.1.33), no gene assigned.
- Isopentenyldiphosphate <-> DMAPP in the cytosol. Isopentenyl-diphosphate delta3-delta2-isomerase (EC 5.3.3.2), no gene assigned.
- Isopentenyldiphosphate + DMAPP -> PPi + Geranyldiphosphate in the cytosol. Dimethylallyl-diphosphate:isopentenyl-diphosphate (EC 2.5.1.1, 2.5.1.10, 2.5.1.29), no gene assigned.
- Isopentenyldiphosphate + Geranyldiphosphate -> PPi + Farnesyldiphosphate in the cytosol. Geranyl-diphosphate:isopentenyl-diphosphate geranyltrans-transferase (EC 2.5.1.1, 2.5.1.10, 2.5.1.29), no gene assigned.
- 3 Isopentenyldiphosphate + Farnesyldiphosphate -> 3 PPi + all-trans-Hexaprenyl diphosphate in the cytosol. Hexaprenyl-pyrophosphate-synthase (EC 2.5.1.83), no gene assigned.
- 7 Isopentenyldiphosphate + trans,trans,cis-Geranylgeranyl diphosphate -> 7 PPi + Bactoprenyl diphosphate in the cytosol. di-trans,poly-cis-Decaprenyl-diphosphate:isopentenyl-diphosphate (EC 2.5.1.31), no gene assigned.
- ATP + 4--cytidine5-diphospho-2-C-methyl-D-erythritol <-> ADP + 2-phospho-4--cytidine5-diphospho-2-C-methyl-D-erythritol in the cytosol. ATP: 4-(Cytidine 5'-diphospho)-2-C-methyl-D-erythritol (EC 2.7.1.148), no gene assigned.
- NADPH + H+ + 1-Hydroxy-2-methyl-2-butenyl 4-diphosphate -> H2O + NADP + Isopentenyldiphosphate in the cytosol. isopentenyl-diphosphate:NAD(P)+ oxidoreductase (EC 1.17.1.2), no gene assigned.
- NADH + H+ + 1-Hydroxy-2-methyl-2-butenyl 4-diphosphate -> H2O + NAD + DMAPP in the cytosol. 1-hydroxy-2-methyl-2-(E)-butenyl 4-diphosphate reductase (dmpp) (EC 1.17.1.2), no gene assigned.